Nucleotides and nucleic acids in an organism or community that the file does not name
Subsystem of SRR9206197.asm1 (Gibbons-Lab/2021_microbiome_course_data), a genome-scale metabolic model of an organism or community that the file does not name. It holds 7 reactions and 3 genes.
The model file names no subsystems; reactions are grouped by the subsystem or pathway that their identifiers have in BiGG, VMH, KEGG or MetaCyc, so a group may be only a fragment of its pathway.

1. 3  nucleotidase  3  AMP (3NUCLE1), EC 3.1.3.6
   3 AMP + H2O <-> Adenosine + Phosphate  (cytosol)
   Genes: k141_68_293

2. 3  nucleotidase  3  UMP (3NUCLE2), EC 3.1.3.6
   3 UMP + H2O <-> Phosphate + Uridine  (cytosol)
   Genes: k141_68_293

3. 3  nucleotidase  3  cMP (3NUCLE3), EC 3.1.3.6
   3 CMP + H2O <-> Cytidine + Phosphate  (cytosol)
   Genes: k141_68_293

4. 3  nucleotidase  guanosine 3  phosphate (3NUCLE4), EC 3.1.3.6
   Guanosine 3 phosphate + H2O <-> Guanosine + Phosphate  (cytosol)
   Genes: k141_68_293

5. Deoxycytidine kinase (ADADir), EC 2.7.1.145, 2.7.1.213, 2.7.1.74
   ATP + Deoxycytidine -> ADP + DCMP + H+  (cytosol)
   Genes: k141_78_80

6. Phosphoribosylformylglycinamidine synthase (PRFGS_1), EC 6.3.5.3
   ATP + N2-Formyl-N1-(5-phospho-D-ribosyl)glycinamide + L-Glutamine + H2O -> ADP + 2-(Formamido)-N1-(5-phospho-D-ribosyl)acetamidine + L-Glutamate + 2 H+ + Phosphate  (cytosol)
   Genes: k141_150_13

7. Uricase (URIC), EC 1.7.3.3
   2 H2O + O2 + Urate -> Allantoin + CO2 + Hydrogen peroxide  (cytosol)